Biosynthesis of nucleotide sugars - Sphingobacterium zhuxiongii
KEGG pathway sphe01250
Organism: Sphingobacterium zhuxiongii (Prokaryotes > Bacteria > Bacteroidota > Sphingobacterium)
The steps and any description are KEGG's general ones. This genome's genes are matched to them by orthology.
Class: Pathway map

## CMP-KDO biosynthesis, ribulose-5P => CMP-KDO (module M00063, complete in this genome)
1. D-Ribulose 5-phosphate => D-Arabinose 5-phosphate. D-Arabinose 5-phosphate <=> D-Ribulose 5-phosphate (R01530, EC 5.3.1.13). Catalysed by arabinose-5-phosphate isomerase: GFH32_09870.
2. D-Arabinose 5-phosphate => 3-Deoxy-D-manno-octulosonate 8-phosphate. 3-Deoxy-D-manno-octulosonate 8-phosphate + Orthophosphate <=> Phosphoenolpyruvate + D-Arabinose 5-phosphate + H2O (R03254, EC 2.5.1.55). Catalysed by 2-dehydro-3-deoxyphosphooctonate aldolase (KDO 8-P synthase): kdsA (GFH32_09860).
3. 3-Deoxy-D-manno-octulosonate 8-phosphate => 3-Deoxy-D-manno-octulosonate. 3-Deoxy-D-manno-octulosonate 8-phosphate + H2O <=> 3-Deoxy-D-manno-octulosonate + Orthophosphate (R03350, EC 3.1.3.45). Catalysed by 3-deoxy-D-manno-octulosonate 8-phosphate phosphatase (KDO 8-P phosphatase): GFH32_02915.
4. 3-Deoxy-D-manno-octulosonate => CMP-3-deoxy-D-manno-octulosonate. CTP + 3-Deoxy-D-manno-octulosonate <=> Diphosphate + CMP-3-deoxy-D-manno-octulosonate (R03351, EC 2.7.7.38). Catalysed by 3-deoxy-manno-octulosonate cytidylyltransferase (CMP-KDO synthetase): kdsB (GFH32_07665).

## dTDP-L-Rha biosynthesis, Glc-1P => dTDP-L-Rha (module M00793, complete in this genome)
1. D-Glucose 1-phosphate => dTDP-glucose. dTTP + D-Glucose 1-phosphate <=> Diphosphate + dTDP-glucose (R02328, EC 2.7.7.24). Catalysed by glucose-1-phosphate thymidylyltransferase: rfbA (GFH32_17270).
2. dTDP-glucose => dTDP-4-oxo-6-deoxy-D-glucose. dTDP-glucose <=> dTDP-4-oxo-6-deoxy-D-glucose + H2O (R06513, EC 4.2.1.46). Catalysed by dTDP-glucose 4,6-dehydratase: GFH32_16570, rfbB (GFH32_17285).
3. dTDP-4-oxo-6-deoxy-D-glucose <=> dTDP-4-dehydro-beta-L-rhamnose (R06514, EC 5.1.3.13). Catalysed by dTDP-4-dehydrorhamnose 3,5-epimerase: rfbC (GFH32_17280).
4. dTDP-4-dehydro-beta-L-rhamnose => dTDP-L-rhamnose. dTDP-L-rhamnose + NADP+ <=> dTDP-4-dehydro-beta-L-rhamnose + NADPH + H+ (R02777, EC 1.1.1.133). Catalysed by dTDP-4-dehydrorhamnose reductase: GFH32_03030, rfbD (GFH32_17275).

## UDP-GalNAcA biosynthesis, UDP-GlcNAc => UDP-GalNAcA (module M01036, complete in this genome)
1. UDP-N-acetyl-alpha-D-glucosamine => UDP-N-acetyl-2-amino-2-deoxy-D-glucuronate. UDP-N-acetyl-alpha-D-glucosamine + 2 NAD+ + H2O <=> UDP-N-acetyl-2-amino-2-deoxy-D-glucuronate + 2 NADH + 2 H+ (R00421, EC 1.1.1.136). Catalysed by UDP-N-acetyl-D-glucosamine/UDP-N-acetyl-D-galactosamine dehydrogenase: GFH32_17235.
2. UDP-N-acetyl-2-amino-2-deoxy-D-glucuronate <=> UDP-N-acetyl-D-galactosaminuronic acid (R08706, EC 5.1.3.45). Catalysed by UDP-N-acetylglucosamine/UDP-N-acetyl-alpha-D-glucosaminouronate 4-epimerase: GFH32_17240.
3. From the substrate of step 1: UDP-N-acetyl-alpha-D-glucosamine <=> UDP-N-acetyl-D-galactosamine (R00418, EC 5.1.3.7). Catalysed by UDP-N-acetylglucosamine/UDP-N-acetyl-alpha-D-glucosaminouronate 4-epimerase: GFH32_17240.
4. UDP-N-acetyl-D-galactosamine => UDP-N-acetyl-D-galactosaminuronic acid. UDP-N-acetyl-D-galactosamine + 2 NAD+ + H2O <=> UDP-N-acetyl-D-galactosaminuronic acid + 2 NADH + 2 H+ (R06894, EC 1.1.1.-). Catalysed by UDP-N-acetyl-D-glucosamine/UDP-N-acetyl-D-galactosamine dehydrogenase: GFH32_17235.

## GDP-Man biosynthesis, Fru-6P => GDP-Man (module M01000, complete in this genome)
1. D-Fructose 6-phosphate <=> D-Mannose 6-phosphate. D-Mannose 6-phosphate <=> D-Fructose 6-phosphate (R00772, EC 5.3.1.8). Catalysed by mannose-6-phosphate isomerase: GFH32_14350.
2. D-Mannose 6-phosphate <=> D-Mannose 1-phosphate (R01818, EC 5.4.2.8). Catalysed by phosphomannomutase: glmM (GFH32_05175).
3. D-Mannose 1-phosphate => GDP-mannose. GTP + D-Mannose 1-phosphate <=> Diphosphate + GDP-mannose (R00885, EC 2.7.7.13). Catalysed by mannose-1-phosphate guanylyltransferase: GFH32_17295.

## UDP-Gal biosynthesis, Gal => UDP-Gal (module M00554, complete in this genome)
1. alpha-D-Galactose => alpha-D-Galactose 1-phosphate. ATP + alpha-D-Galactose <=> ADP + alpha-D-Galactose 1-phosphate (R01092, EC 2.7.1.6). Catalysed by galactokinase: galK (GFH32_16675).
2. alpha-D-Galactose 1-phosphate => UDP-alpha-D-galactose. UDP-glucose + alpha-D-Galactose 1-phosphate <=> D-Glucose 1-phosphate + UDP-alpha-D-galactose (R00955, EC 2.7.7.12). Catalysed by UDPglucose--hexose-1-phosphate uridylyltransferase: GFH32_16680.

## GDP-L-Fuc biosynthesis, GDP-Man => GDP-L-Fuc (module M01016, complete in this genome)
1. GDP-mannose => GDP-4-dehydro-6-deoxy-D-mannose. GDP-mannose <=> GDP-4-dehydro-6-deoxy-D-mannose + H2O (R00888, EC 4.2.1.47). Catalysed by GDPmannose 4,6-dehydratase: gmd (GFH32_08570), gmd (GFH32_15055).
2. GDP-4-dehydro-6-deoxy-D-mannose => GDP-L-fucose. GDP-L-fucose + NADP+ <=> GDP-4-dehydro-6-deoxy-D-mannose + NADPH + H+ (R05692, EC 1.1.1.271). Catalysed by GDP-L-fucose synthase: GFH32_01460.

## UDP-MurNAc biosynthesis, Fru-6P => UDP-MurNAc (module M00995, partly present)
1. D-Fructose 6-phosphate => D-Glucosamine 6-phosphate. L-Glutamine + D-Fructose 6-phosphate <=> L-Glutamate + D-Glucosamine 6-phosphate (R00768, EC 2.6.1.16). Catalysed by glutamine---fructose-6-phosphate transaminase (isomerizing): glmS (GFH32_12900).
2. D-Glucosamine 6-phosphate => alpha-D-Glucosamine 1-phosphate. Reaction R02060. No gene is listed for this step.
3. alpha-D-Glucosamine 1-phosphate => N-Acetyl-alpha-D-glucosamine 1-phosphate. Reaction R05332. No gene is listed for this step.
4. N-Acetyl-alpha-D-glucosamine 1-phosphate => UDP-N-acetyl-alpha-D-glucosamine. Reaction R00416. No gene is listed for this step.
5. UDP-N-acetyl-alpha-D-glucosamine => UDP-N-acetyl-3-(1-carboxyvinyl)-D-glucosamine. Phosphoenolpyruvate + UDP-N-acetyl-alpha-D-glucosamine <=> UDP-N-acetyl-3-(1-carboxyvinyl)-D-glucosamine + Orthophosphate (R00660, EC 2.5.1.7). Catalysed by UDP-N-acetylglucosamine 1-carboxyvinyltransferase: murA (GFH32_04825).
6. UDP-N-acetyl-3-(1-carboxyvinyl)-D-glucosamine => UDP-N-acetylmuramate. UDP-N-acetylmuramate + NAD+ <=> UDP-N-acetyl-3-(1-carboxyvinyl)-D-glucosamine + NADH + H+ (R03191, EC 1.3.1.98). Catalysed by UDP-N-acetylmuramate dehydrogenase: murB (GFH32_04690). Alternatively: UDP-N-acetylmuramate + NADP+ <=> UDP-N-acetyl-3-(1-carboxyvinyl)-D-glucosamine + NADPH + H+ (R03192, EC 1.3.1.98). Catalysed by UDP-N-acetylmuramate dehydrogenase: murB.

## Further reactions
* UDP-N-acetyl-2-amino-2-deoxy-D-glucuronate => UDP-2-acetamido-2-deoxy-alpha-D-ribo-hex-3-uluronate. UDP-N-acetyl-2-amino-2-deoxy-D-glucuronate + NAD+ <=> UDP-2-acetamido-2-deoxy-alpha-D-ribo-hex-3-uluronate + NADH + H+ (R10140, EC 1.1.1.335). Catalysed by UDP-N-acetyl-2-amino-2-deoxyglucuronate dehydrogenase: GFH32_12500.
* 1,6-Anhydro-N-acetyl-beta-muramate => N-Acetylmuramic acid 6-phosphate. ATP + 1,6-Anhydro-N-acetyl-beta-muramate + H2O <=> ADP + N-Acetylmuramic acid 6-phosphate (R12755, EC 2.7.1.170). Catalysed by anhydro-N-acetylmuramic acid kinase: GFH32_18035.
* alpha-D-Glucose 6-phosphate => D-Glucose 1-phosphate. D-Glucose 1-phosphate <=> alpha-D-Glucose 6-phosphate (R00959, EC 5.4.2.2). Catalysed by phosphoglucomutase: GFH32_00250.
* UDP-glucose => UDP-glucuronate. UDP-glucose + H2O + 2 NAD+ <=> UDP-glucuronate + 2 NADH + 2 H+ (R00286, EC 1.1.1.22). Catalysed by UDPglucose 6-dehydrogenase: GFH32_17250.
* UDP-glucose <=> UDP-alpha-D-galactose (R00291, EC 5.1.3.2). Catalysed by UDP-glucose 4-epimerase: galE (GFH32_16575).
* D-Glucose 1-phosphate => ADP-glucose. ATP + D-Glucose 1-phosphate <=> Diphosphate + ADP-glucose (R00948, EC 2.7.7.27). Catalysed by glucose-1-phosphate adenylyltransferase: GFH32_06460.
* alpha-D-Glucose 6-phosphate <=> D-Fructose 6-phosphate (R13199, EC 5.3.1.9). Catalysed by glucose-6-phosphate isomerase: GFH32_17340.

## Modules complete in this genome
* CMP-KDO biosynthesis, ribulose-5P => CMP-KDO (M00063)
* UDP-Gal biosynthesis, Gal => UDP-Gal (M00554)
* dTDP-L-Rha biosynthesis, Glc-1P => dTDP-L-Rha (M00793)
* GDP-L-Fuc biosynthesis, GDP-Man => GDP-L-Fuc (M01016)
* UDP-GalNAcA biosynthesis, UDP-GlcNAc => UDP-GalNAcA (M01036)
* GDP-Man biosynthesis, Fru-6P => GDP-Man (M01000)
